One subsystem of 729.347 (emmamglass/PATHGENN), a genome-scale metabolic model of Parahaemophilus parainfluenzae: 36 reactions.
The model file names no subsystems; reactions are grouped by the subsystem or pathway that their identifiers have in BiGG, VMH, KEGG or MetaCyc, so a group may be only a fragment of its pathway.

- L-Methionine [extracellular] => L-Methionine [cytosol]. L-methionine transport via diffusion (extracellular to periplasm), no gene assigned.
- L-Glutamate [extracellular] + L-Proline [extracellular] => L-Glutamate [cytosol] + L-Proline [cytosol]. -, no gene assigned.
- BIOT [extracellular] => BIOT [cytosol]. TRANS-RXN0-240.cp, no gene assigned.
- Thyminose [extracellular] => Thyminose [cytosol]. Trans-Rxnavi-26433.Ce.Brachyexp.2-Deoxyribose_2-Deoxyribose, no gene assigned.
- Folate [extracellular] => Folate [cytosol]. Folate Transport (Plasma Membrane), no gene assigned.
- Cl- [extracellular] => Cl- [cytosol]. chloride (Cl-1) transport via diffusion (extracellular to periplasm), no gene assigned.
- L-Leucine [extracellular] + Na+ [extracellular] => L-Leucine [cytosol] + Na+ [cytosol]. L-Leucine Transport In Via Sodium Symport, no gene assigned.
- Ca2+ [extracellular] => Ca2+ [cytosol]. calcium (Ca+2) transport via diffusion (extracellular to periplasm), no gene assigned.
- Mn2+ [extracellular] => Mn2+ [cytosol]. manganese transport in via permease (no H+), no gene assigned.
- L-Isoleucine [extracellular] => L-Isoleucine [cytosol]. L-isoleucine transport via diffusion (extracellular to periplasm), no gene assigned.
- PAN [extracellular] => PAN [cytosol]. Pantothenate transport via diffusion (extracellular to periplasm), no gene assigned.
- L-Arginine [extracellular] => L-Arginine [cytosol]. L-arginine transport via diffusion (extracellular to periplasm), no gene assigned.
- L-Tryptophan [extracellular] => L-Tryptophan [cytosol]. tryptophan uptake, no gene assigned.
- L-Leucine [extracellular] => L-Leucine [cytosol]. L-leucine transport via diffusion (extracellular to periplasm), no gene assigned.
- Nicotinamide [extracellular] => Nicotinamide [cytosol]. Nicotinamide Transport, no gene assigned.
- L-Valine [extracellular] => L-Valine [cytosol]. Trans-Rxnbwi-115362.Ce.Maizeexp.Val_Val, no gene assigned.
- K+ [extracellular] => K+ [cytosol]. Potassium uptake (EC 1.A.1.-.-), no gene assigned.
- L-Cysteine [extracellular] => L-Cysteine [cytosol]. L-cysteine transport via diffusion (extracellular to periplasm), no gene assigned.
- Phosphate [extracellular] => Phosphate [cytosol]. phosphate transport via diffusion (extracellular to periplasm), no gene assigned.
- L-Threonine [extracellular] => L-Threonine [cytosol]. L-threonine transport via diffusion (extracellular to periplasm), no gene assigned.
- Mg [extracellular] => Mg [cytosol]. magnesium transport in/out via permease (no H+) (EC 1.A.35.-.-), no gene assigned.
- Cytosine [extracellular] => Cytosine [cytosol]. cytosine transport via diffusion (extracellular to periplasm), no gene assigned.
- HYXN [extracellular] => HYXN [cytosol]. Hypoxanthine transport via diffusion (extracellular to periplasm), no gene assigned.
- H2O [cytosol] + ATP [cytosol] + Pyridoxol [extracellular] => ADP [cytosol] + Phosphate [cytosol] + H+ [cytosol] + Pyridoxol [cytosol]. Pyridoxine active transporter, no gene assigned.
- L-Lysine [extracellular] => L-Lysine [cytosol]. L-lysine transport via diffusion (extracellular to periplasm), no gene assigned.
- L-Tyrosine [extracellular] => L-Tyrosine [cytosol]. L-tyrosine transport via diffusion (extracellular to periplasm), no gene assigned.
- Riboflavin [extracellular] => Riboflavin [cytosol]. Riboflavin permease, no gene assigned.
- Co2+ [extracellular] => Co2+ [cytosol]. cobalt (Co+2) transport via diffusion (extracellular to periplasm), no gene assigned.
- L-Histidine [extracellular] => L-Histidine [cytosol]. L-histidine transport via diffusion (extracellular to periplasm), no gene assigned.
- L-Serine [extracellular] + Na+ [extracellular] => L-Serine [cytosol] + Na+ [cytosol]. L-serine via sodium symport (periplasm), no gene assigned.
- Glycine [extracellular] => Glycine [cytosol]. Trans-Rxnbwi-115362.Ce.Maizeexp.Gly_Gly, no gene assigned.
- L-Phenylalanine [extracellular] => L-Phenylalanine [cytosol]. L-phenylalanine transport via diffusion (extracellular to periplasm), no gene assigned.
- L-Asparagine [extracellular] => L-Asparagine [cytosol]. Trans-Rxnbwi-115362.Ce.Maizeexp.Asn_Asn, no gene assigned.
- D-Glucose [extracellular] => D-Glucose [cytosol]. glucose transport via diffusion (extracellular to periplasm), no gene assigned.
- L-Alanine [extracellular] + Na+ [extracellular] => L-Alanine [cytosol] + Na+ [cytosol]. Alanine-Sodium Symporter, no gene assigned.
- L-Glutamine [extracellular] + Na+ [extracellular] => L-Glutamine [cytosol] + Na+ [cytosol]. Na+ Glutamine symporter, no gene assigned.

Subsystem: Transport